One subsystem of Ralstonia solanacearum (kerima01/FluxAnalysis_Ralstonia), a genome-scale metabolic model of Ralstonia solanacearum: 13 reactions and 19 genes.

1. fructose_bisphosphatase, EC 3.1.3.11
   H2O + D Fructose 1 6 bisphosphate → Phosphate + D Fructose 6 phosphate  (cytoplasm)
   Genes: RSc2126

2. glucose 6 phosphate isomerase, EC 5.3.1.9
   D Glucose 6 phosphate ⇌ D Fructose 6 phosphate  (cytoplasm)
   Genes: RSc1719

3. fructose bisphosphate aldolase, EC 4.1.2.13
   D Fructose 1 6 bisphosphate ⇌ Glyceraldehyde 3 phosphate + Dihydroxyacetone_phosphate  (cytoplasm)
   Genes: RSc0573

4. triose phosphate isomerase, EC 5.3.1.1
   Dihydroxyacetone_phosphate ⇌ Glyceraldehyde 3 phosphate  (cytoplasm)
   Genes: RSc2064

5. glyceraldehyde 3 phosphate dehydrogenase, EC 1.2.1.12, 1.2.1.59
   Phosphate + NAD+ + Glyceraldehyde 3 phosphate ⇌ proton H + Nicotinamide adenine dinucleotide reduced + 3 Phospho D glyceroyl phosphate  (cytoplasm)
   Genes: RSc2749

6. phosphoglycerate_kinase, EC 2.7.2.3
   ATP + 3 Phospho D glycerate ⇌ 3 Phospho D glyceroyl phosphate + ADP  (cytoplasm)
   Genes: RSc0571

7. acylphosphatase, EC 3.6.1.7
   H2O + 3 Phospho D glyceroyl phosphate → Phosphate + proton H + 3 Phospho D glycerate  (cytoplasm)
   Genes: RSc3370

8. phosphoglycerate_mutase, EC 5.4.2.1, 5.4.2.11, 5.4.2.12
   D Glycerate 2 phosphate ⇌ 3 Phospho D glycerate  (cytoplasm)
   Genes: RSc0499 or RSc0353

9. phosphoenolpyruvate_synthase, EC 2.7.9.2
   H2O + Pyruvate + ATP ⇌ Phosphate + Phosphoenolpyruvate + 2 proton H + AMP  (cytoplasm)
   Genes: RSc1421

10. pyruvate_kinase, EC 2.7.1.40
   proton H + Phosphoenolpyruvate + ADP → ATP + Pyruvate  (cytoplasm)
   Genes: RSp1448 or RSc0572

11. pyruvate_dehydrogenase, EC 1.2.1, 1.2.1.51, 1.2.4.1
   NAD+ + Pyruvate + Coenzyme_A → Nicotinamide adenine dinucleotide reduced + Acetyl_CoA + CO2  (cytoplasm)
   Genes: (RSc1601 and RSc1600 and RSc1603) or (RSc1601 and RSc1798 and RSc1603 and RSc1797)

12. enolase, EC 4.2.1.11
   D Glycerate 2 phosphate ⇌ H2O + Phosphoenolpyruvate  (cytoplasm)
   Genes: RSc1129

13. hexokinase D glucose ATP, EC 2.7.1.1, 2.7.1.2
   D_Glucose + ATP → proton H + D Glucose 6 phosphate + ADP  (cytoplasm)
   Genes: RSp1557

Subsystem: Glycolysis gluconeogenesis